. (ModelSEED/MicrobiomeNotebooks): Glyoxylate and dicarboxylate metabolism
Organism: Anaerofustis stercorihominis DSM 17244
5 reactions and 11 genes.
The model file names no subsystems; reactions are grouped by the subsystem or pathway that their identifiers have in BiGG, VMH, KEGG or MetaCyc, so a group may be only a fragment of its pathway.

reaction | equation | compartment | EC | gene rule | PMID
rxn02168_c0: (3R)-3-Hydroxybutanoyl-CoA hydro-lyase | (R)-3-Hydroxybutanoyl-CoA <-> H2O + Crotonyl-CoA | cytosol | 4.2.1.55 | HBFGKM_00895 | -
rxn00245_c0: (R,R)-tartrate hydro-lyase (oxaloacetate-forming) | Tartrate -> H2O + Oxaloacetate | cytosol | 4.2.1.32 | HBFGKM_01715 and HBFGKM_01720 | -
rxn00006_c0: hydrogen-peroxide:hydrogen-peroxide oxidoreductase | 2 H2O + O2 -> 2 H2O2 | cytosol | 1.11.1.21, 1.11.1.6 | HBFGKM_04880 | -
rxn00980_c0: 2-Phosphoglycolate phosphohydrolase | H2O + 2-Phosphoglycolate -> Phosphate + Glycolate | cytosol | 3.1.3.18 | HBFGKM_00980 or HBFGKM_00985 or HBFGKM_01385 or HBFGKM_01600 or HBFGKM_03000 or HBFGKM_05705 or HBFGKM_05710 | -
rxn00979_c0: glycolaldehyde:NAD+ oxidoreductase | H2O + NAD + Glycolaldehyde -> NADH + 2 H+ + Glycolate | cytosol | 1.2.1.21 | - | -